Aminosugar metabolism in Dyadobacter fermentans DSM 18053
Subsystem of AGORA 1.03 Dyadobacter fermentans DSM 18053, a genome-scale metabolic model of Dyadobacter fermentans DSM 18053. It holds 16 reactions and 28 genes.

- N,N-diacetylchitobiose + Water <-> 2 N-acetyl-D-glucosamine in the cytosol. Hexosaminidase (EC 3.2.1.52), encoded by g.1690.peg.1588 or g.1690.peg.3511 or g.1690.peg.3891 or g.1690.peg.688 or g.1690.peg.2115.
- N-acetyl-D-glucosamine <-> N-acetyl-D-mannosamine in the cytosol. N-Acetylglucosamine 2-Epimerase (EC 5.1.3.8), encoded by g.1690.peg.5070 or g.1690.peg.4365.
- N-acetyl-D-mannosamine + Water + Phosphoenolpyruvate -> N-acetylneuraminate + hydrogenphosphate in the cytosol. N-acetylneuraminate synthase, encoded by g.1690.peg.2962.
- N-acetylneuraminate -> N-acetyl-D-mannosamine + pyruvate in the cytosol. N-Acetylneuraminate lyase (EC 4.1.3.3), encoded by g.1690.peg.2870 or g.1690.peg.2870.
- Water + UDP-N-acetyl-alpha-D-glucosamine(2-) <-> N-acetyl-D-mannosamine + proton + UDP in the cytosol. UDP-N-acetyl-D-glucosamine 2-epimerase (Hydrolysis) (EC 3.2.1.183, 5.1.3.14, 5.1.3.7), encoded by g.1690.peg.4016 or g.1690.peg.2089.
- N-acetylneuraminate + CTP -> CMP-N-acetyl-beta-neuraminate(2-) + Diphosphate in the cytosol. CMP Sialic Acid Synthase, encoded by g.1690.peg.2122.
- N-acetyl-D-glucosamine + Water -> acetate + D-Glucosamine in the cytosol. N-Acetyl-D-glucosamine amidohydrolase, encoded by g.1690.peg.2952.
- N-acetyl-D-glucosamine + ATP -> N-acetyl-D-glucosamine 6-phosphate(2-) + ADP + proton in the cytosol. N-Acetylglucosamine Kinase (EC 2.7.1.59), no gene assigned.
- N-acetyl-D-glucosamine 6-phosphate(2-) + Water -> acetate + D-Glucosamine 6-phosphate in the cytosol. N-Acetylglucosamine-6-Phosphate Deacetylase (EC 3.5.1.25), encoded by g.1690.peg.4850 or g.1690.peg.2447.
- D-Glucosamine 6-phosphate + Water -> D-Fructose 6-phosphate + Ammonium in the cytosol. Glucosamine-6-Phosphate Deaminase (EC 3.5.99.6), encoded by g.1690.peg.2805 or g.1690.peg.4982 or g.1690.peg.2804 or g.1690.peg.3077.
- D-Fructose 6-phosphate + L-glutamine -> D-Glucosamine 6-phosphate + L-glutamate(1-) in the cytosol. Glutamine-Fructose-6-Phosphate Transaminase (EC 2.6.1.16), encoded by 471854.4.peg.4273.
- UDP-N-acetyl-alpha-D-glucosamine(2-) <-> UDP-N-acetyl-D-mannosamine in the cytosol. UDP-N-acetylglucosamine 2-epimerase (EC 5.1.3.14), encoded by g.1690.peg.2089 or g.1690.peg.4016.
- UDP-N-acetyl-alpha-D-glucosamine(2-) <-> UDP-N-acetyl-D-galactosamine(2-) in the cytosol. UDP-N-Acetylglucosamine 4-Epimerase (EC 5.1.3.2, 5.1.3.7), encoded by g.1690.peg.2883 or g.1690.peg.4583 or g.1690.peg.1577 or g.1690.peg.4419 or g.1690.peg.4956.
- (R)-3-Hydroxytetradecanoyl-[acyl-carrier protein] + UDP-N-acetyl-alpha-D-glucosamine(2-) <-> acyl carrier protein + UDP-3-O-(3-hydroxytetradecanoyl)-N-acetylglucosamine in the cytosol. UDP-N-acetylglucosamine acyltransferase (EC 2.3.1.129), encoded by g.1690.peg.2773.
- Phosphoenolpyruvate + UDP-N-acetyl-alpha-D-glucosamine(2-) <-> hydrogenphosphate + UDP-N-acetyl-3-O-(1-carboxyvinyl)-D-glucosamine in the cytosol. UDP-N-acetylglucosamine 1-carboxyvinyltransferase (EC 2.5.1.7), encoded by g.1690.peg.3692.
- UDP-D-galactose(2-) -> UDP-D-galacto-1,4-furanose in the cytosol. UDPgalactopyranose mutase (EC 5.4.99.9), encoded by g.1690.peg.2650.